# De Novo Triacylglycerol Biosynthesis TG(i-24:0/i-12:0/a-17:0) (PW151509)

Organism: Mus musculus
Category: Metabolic
Propagated by homology from PW043891

## Summary
A triglyceride (TG, triacylglycerol, TAG, or triacylglyceride) is an ester derived from glycerol and three fatty acids. Triglycerides are the main constituents of body fat in humans and other animals, as well as vegetable fat. They are also present in the blood to enable the bidirectional transference of adipose fat and blood glucose from the liver, and are a major component of human skin oils. (Wikipedia) De novo biosynthesis of triglycerides is also known as the phosphatidic acid pathway, and it is mainly associated with the liver and adipose tissue. All membrane-localized enzymes are coloured dark green in the image. First, dihydroxyacetone phosphate (or glycerone phosphate) from glycolysis is used by the cytosolic enzyme glycerol-3-phosphate dehydrogenase [NAD(+)] to synthesize sn-glycerol 3-phosphate. Second, the mitochondrial outer membrane enzyme glycerol-3-phosphate acyltransferase esterifies an acyl-group to the sn-1 position of sn-glycerol 3-phosphate to form 1-acyl-sn-glycerol 3-phosphate (lysophosphatidic acid or LPA). The next three steps are localized to the endoplasmic reticulum membrane. The enzyme 1-acyl-sn-glycerol-3-phosphate acyltransferase converts LPA into phosphatidic acid (1,2-diacyl-sn-glycerol 3-phosphate) by esterifying an acyl-group to the sn-2 position of the glycerol backbone. Next, magnesium-dependent phosphatidate phosphatase catalyzes the conversion of phosphatidic acid into diacylglycerol. Last, the enzyme diacylglycerol O-acyltransferase synthesizes triacylglycerol from diacylglycerol and a fatty acyl-CoA.

## Reactions among these elements
1. Dihydroxyacetone phosphate + NADH => Glycerol 3-phosphate + NAD; catalysed by Glycerol-3-phosphate dehydrogenase [NAD(+)], cytoplasmic (Gpd1)
2. Isotetracosanoyl-CoA + Glycerol 3-phosphate => Coenzyme A + LysoPA(i-24:0/0:0); catalysed by Glycerol-3-phosphate acyltransferase (Gpam)
3. LysoPA(i-24:0/0:0) + Isododecanoyl-CoA => Coenzyme A + PA(i-24:0/i-12:0); catalysed by 1-Acyl-sn-glycerol-3-phosphate acyltransferase (Agpat2)
4. PA(i-24:0/i-12:0) + Water => DG(i-24:0/i-12:0/0:0) + Phosphate; catalysed by Phosphatidate phosphatase (Lpin1)
5. DG(i-24:0/i-12:0/0:0) + Anteisoheptadecanoyl-CoA => TG(i-24:0/i-12:0/a-17:0) + Coenzyme A; catalysed by Diacylglycerol O-acyltransferase

## Proteins
Glycerol-3-phosphate dehydrogenase [NAD(+)], cytoplasmic (Gpd1, P13707)

## Metabolites
Anteisoheptadecanoyl-CoA; Coenzyme A; DG(i-24:0/i-12:0/0:0); Dihydroxyacetone phosphate; Glycerol 3-phosphate; Hydrogen Ion; Isododecanoyl-CoA; Isotetracosanoyl-CoA; LysoPA(i-24:0/0:0); NAD; NADH; PA(i-24:0/i-12:0); Phosphate; TG(i-24:0/i-12:0/a-17:0); Water